Generated by homology with MetaCyc database (JunGeng/Microbiota-D3): oleate biosynthesis IV (anaerobic)
Organism: an organism or community that the file does not name
3 reactions and 1 gene.

1. (9Z)-3-oxo-octadec-9-enoyl-[acp] synthase, EC 2.3.1.179, 2.3.1.41
   7Z-hexadec-7-enoyl-ACPs + Malonyl-acyl-carrierprotein- + H+ -> 9Z-3-oxo-octadec-9-enoyl-ACPs + Acyl carrier protein + CO2  (system)
   Genes: WP_003498430.1
   Evidence: PMID 11566998

2. (5Z)-3-oxo-tetradec-5-enoyl-[acyl-carrier-protein] synthase, EC 2.3.1.179, 2.3.1.41
   3Z-dodec-3-enoyl-ACPs + Malonyl-acyl-carrierprotein- + H+ -> 5Z-3-oxo-tetradec-5-enoyl-ACPs + Acyl carrier protein + CO2  (system)
   Genes: WP_003498430.1
   Evidence: PMID 11566998

3. (7Z)-3-oxo-hexadec-7-enoyl-[acp] synthase, EC 2.3.1.179, 2.3.1.41
   5Z-tetradec-5-enoyl-ACPs + Malonyl-acyl-carrierprotein- + H+ -> 7Z-3-oxo-hexadec-7-enoyl-ACPs + Acyl carrier protein + CO2  (system)
   Genes: WP_003498430.1
   Evidence: PMID 11566998